Generated by homology with MetaCyc database (JunGeng/Microbiota-D3): formaldehyde assimilation II (assimilatory RuMP Cycle)
Organism: Granulicatella elegans ATCC 700633
4 reactions and 3 genes.

- ATP + beta-D-fructofuranose 6-phosphate => ADP + beta-D-fructose 1,6-bisphosphate + H+ in the system. 6-phosphofructokinase;6-phosphofructose kinase (EC 2.7.1.11), encoded by WP_006702863.1. Rhea 16110; KEGG R00756.
- D-erythrose 4-phosphate + D-xylulose 5-phosphate <=> beta-D-fructofuranose 6-phosphate + D-glyceraldehyde 3-phosphate in the system. transketolase;D-fructose 6-phosphate:D-glyceraldehyde-3-phosphate glycolaldehydetransferase (EC 2.2.1.1), encoded by WP_006702859.1. Rhea 27629; KEGG R01830, R01067.
- Sedoheptulose7-phosphate + D-glyceraldehyde 3-phosphate <=> ribose-5-phosphate + D-xylulose 5-phosphate in the system. transketolase;sedoheptulose-7-phosphate:D-glyceraldehyde-3-phosphate glycoaldehyde transferase (EC 2.2.1.1), encoded by WP_006702859.1. Rhea 10511; KEGG R01641.
- ribose-5-phosphate <=> D-ribulose 5-phosphate in the system. ribose-5-phosphate isomerase;ribose-5-phosphate isomerase A;ribose 5-phosphate isomerase (EC 5.3.1.6), encoded by WP_006703229.1. Rhea 14660; KEGG R01056.